One subsystem of Generated by homology with MetaCyc database (JunGeng/Microbiota-D3), a genome-scale metabolic model of Methanosphaera stadtmanae DSM 3091: 3 reactions and 4 genes.

- alpha-D-glucopyranose 1-phosphate + H+ + dTTP -> dTDP-alpha-D-glucose + diphosphate in the system. glucose-1-phosphate thymidylyltransferase;dTDP-glucose pyrophosphorylase (EC 2.7.7.24), encoded by MSP_RS05460 [WP_011406684.1] or glmU [WP_011406877.1].
- dTDP-alpha-D-glucose -> dTDP-4-dehydro-6-deoxy-alpha-D-glucopyranose + H2O in the system. dTDP-glucose 4,6-dehydratase;dTDP-D-glucose 4,6-dehydratase;dTDP-glucose-4,6-dehydratase (EC 4.2.1.46), encoded by WP_048059749.1.
- 2-oxoglutarate + dTDP-3-amino-3,6-dideoxy-alpha-D-glucopyranose <-> dTDP-3-dehydro-6-deoxy-alpha-D-glucopyranose + L-glutamate in the system. dTDP-3-amino-3,6-dideoxy-alpha-D-glucopyranose transaminase (EC 2.6.1.89), encoded by MSP_RS01460 [WP_011405900.1].

Genes: MSP_RS05460, glmU, WP_048059749.1, MSP_RS01460

Subsystem: dTDP-alpha-D-mycaminose biosynthesis